Cationic antimicrobial peptide (CAMP) resistance - Bacillus sp. FCW2
KEGG pathway bafc01503
Organism: Bacillus sp. FCW2 (Prokaryotes > Bacteria > Bacilli > Bacillus)
Derived from the reference map by orthology, which does not show that the pathway is active here.
Only part of this genome's gene assignments is listed here.
Class: Human Diseases > Drug resistance: antimicrobial

Interactions and regulation (reference wiring, genes placed by orthology):
  Key: -> activation, -| inhibition, => induced expression, =| repressed expression, --- binding, -+- dissociation, ..> indirect effect, -/- lost interaction, ... state change.
  dltC --- D-Alanine

Genes:
  dltA (K3G25_11625): D-alanine--poly(phosphoribitol) ligase subunit 1 [K03367; EC 6.1.1.13]
  dltD (K3G25_11610): D-alanine transfer protein [K03740]
  dltC (K3G25_11615): D-alanine--poly(phosphoribitol) ligase subunit 2 [K14188; EC 6.1.1.13]
  mprF (K3G25_18520): phosphatidylglycerol lysyltransferase [K14205; EC 2.3.2.3]
